One subsystem of AGORA2 Enterococcus faecium DO, a genome-scale metabolic model of Enterococcus faecium DO, version 2.01: 23 reactions and 19 genes.

1. Deoxyribokinase, EC 2.7.1.15
   ATP + 2-deoxy-D-ribose => 2-deoxy-D-ribose 5-phosphate(2-) + ADP + H+  (cytosol)
   Genes: EFAEDRAFT_RS01930

2. 2-Deoxy-D-ribose-5-phosphate acetaldehyde-lyase, EC 4.1.2.4
   2-deoxy-D-ribose 5-phosphate(2-) <=> Acetaldehyde + Glyceraldehyde 3-phosphate  (cytosol)
   Genes: EFAEDRAFT_RS11315

3. 2-dehydro-3-deoxy-D-gluconate-6-phosphate, EC 4.1.2.14
   2-Dehydro-3-deoxy-D-gluconate 6-phosphate <=> Glyceraldehyde 3-phosphate + Pyruvate  (cytosol)
   Genes: EFAEDRAFT_RS07945 and (EFAEDRAFT_RS07945 or EFAEDRAFT_RS08110)

4. Transaldolase, EC 2.2.1.2
   Glyceraldehyde 3-phosphate + Sedoheptulose 7-phosphate <=> D-Erythrose 4-phosphate + D-Fructose 6-phosphate  (cytosol)
   Genes: EFAEDRAFT_RS01340

5. Sedoheptulose 1,7-bisphosphate D-glyceraldehyde-3-phosphate-lyase, EC 4.1.2.13
   Sedoheptulose 1,7-bisphosphate <=> Dihydroxyacetone phosphate + D-Erythrose 4-phosphate  (cytosol)
   Genes: EFAEDRAFT_RS06045

6. 2-Deoxy-D-Ribose 1-Phosphate 1, 5-Phosphomutase Ec:5.4.2.7
   2-Deoxy-D-ribose 1-phosphate <=> 2-deoxy-D-ribose 5-phosphate(2-)  (cytosol)
   Genes: EFAEDRAFT_RS11285

7. beta-D-Glucose-6-phosphateNADP+ 1-oxoreductase, EC 1.1.1.49
   beta-D-glucose 6-phosphate + NADP+ <=> 6-phospho-D-glucono-1,5-lactone + H+ + NADPH  (cytosol)
   Genes: EFAEDRAFT_RS02575

8. 6-Phosphogluconolactonase, EC 3.1.1.31
   6-phospho-D-glucono-1,5-lactone + H2O => 6-Phospho-D-gluconate + H+  (cytosol)
   Genes: EFAEDRAFT_RS04610

9. Phosphogluconate Dehydrogenase, EC 1.1.1.351, 1.1.1.44
   6-Phospho-D-gluconate + NADP+ => CO2 + NADPH + D-ribulose 5-phosphate(2-)  (cytosol)
   Genes: EFAEDRAFT_RS01400 or EFAEDRAFT_RS09490

10. Ribulose 5-Phosphate 3-Epimerase, EC 5.1.3.1
   D-ribulose 5-phosphate(2-) <=> D-xylulose 5-phosphate(2-)  (cytosol)
   Genes: EFAEDRAFT_RS04890

11. Ribose-5-Phosphate Isomerase, EC 5.3.1.6
   alpha-D-Ribose 5-phosphate <=> D-ribulose 5-phosphate(2-)  (cytosol)

12. phosphogluconate dehydrogenase, NAD-dependent
   6-Phospho-D-gluconate + NAD+ => CO2 + NADH + D-ribulose 5-phosphate(2-)  (cytosol)
   Genes: EFAEDRAFT_RS01400 or EFAEDRAFT_RS09490

13. glucose 6-phosphate dehydrogenase
   D-Glucose 6-phosphate + NADP+ => 6-phospho-D-glucono-1,5-lactone + H+ + NADPH  (cytosol)
   Genes: EFAEDRAFT_RS02575

14. gluconokinase, EC 2.7.1.12
   ATP + D-gluconate => 6-Phospho-D-gluconate + ADP + H+  (cytosol)
   Genes: EFAEDRAFT_RS07605

15. beta-D-Glucose:NAD+ 1-oxoreductase, EC 1.1.1.47
   beta D-glucose + NAD+ <=> Gluconolactone + H+ + NADH  (cytosol)
   Genes: EFAEDRAFT_RS08715

16. beta-D-Glucose:NADP+ 1-oxoreductase, EC 1.1.1.47
   beta D-glucose + NADP+ <=> Gluconolactone + H+ + NADPH  (cytosol)
   Genes: EFAEDRAFT_RS08715

17. ATPSedoheptulose 7-phosphate 1-phosphotransferase, EC 2.7.1.11
   ATP + Sedoheptulose 7-phosphate => ADP + H+ + Sedoheptulose 1,7-bisphosphate  (cytosol)
   Genes: EFAEDRAFT_RS09515

18. Phosphopentomutase, EC 5.4.2.-, 5.4.2.2, 5.4.2.7
   alpha-D-Ribose 1-phosphate <=> alpha-D-Ribose 5-phosphate  (cytosol)
   Genes: EFAEDRAFT_RS11285

19. Phosphoribosylpyrophosphate Synthetase, EC 2.7.6.1
   ATP + alpha-D-Ribose 5-phosphate <=> AMP + H+ + 5-Phospho-alpha-D-ribose 1-diphosphate  (cytosol)
   Genes: EFAEDRAFT_RS02795 or EFAEDRAFT_RS04810

20. Ribokinase, EC 2.7.1.15
   ATP + D-ribose => ADP + H+ + alpha-D-Ribose 5-phosphate  (cytosol)
   Genes: EFAEDRAFT_RS01930

21. D-Ribulokinase, EC 2.7.1.47
   ATP + D-ribulose => ADP + H+ + D-ribulose 5-phosphate(2-)  (cytosol)
   Genes: EFAEDRAFT_RS04645

22. L-ribulokinase (L-ribulose), EC 2.7.1.16
   ATP + L-Ribulose => ADP + H+ + L-Ribulose 5-phosphate  (cytosol)
   Genes: EFAEDRAFT_RS04645

23. Xylulokinase, EC 2.7.1.17
   ATP + D-xylulose => ADP + H+ + D-xylulose 5-phosphate(2-)  (cytosol)
   Genes: EFAEDRAFT_RS05175

Subsystem: Pentose phosphate pathway